Triacylglycerol metabolism TG(10:0/12:0/27:0) (PW007760)

Organism: Saccharomyces cerevisiae S288C
Source: YMDB

Reactions of these enzymes among the pathway's metabolites
1. DG(10:0/12:0/0:0) + Cytidine triphosphate => PA(10:0/12:0) + hydron + CDP; enzyme: CTP-dependent diacylglycerol kinase 1 (DGK1)
2. PA(10:0/12:0) + water => DG(10:0/12:0/0:0) + phosphate; enzyme: Phosphatidic acid phosphohydrolase 1 (PAH1)
3. DG(10:0/12:0/0:0) + water => hydron + Palmitic acid + MG(27:0/0:0/0:0); enzyme: Lipase 3 (TGL3)
4. MG(27:0/0:0/0:0) + water => Palmitic acid + hydron + Glycerol; enzyme: Monoglyceride lipase (YJU3)

Proteins
Diacylglycerol O-acyltransferase 1 (DGA1, YOR245C, Q08650); Probable 1-acyl-sn-glycerol-3-phosphate acyltransferase (SLC1, YDL052C, P33333); Glycerol-3-phosphate O-acyltransferase 1 (GPT1, YBL011W, P32784); Glycerol-3-phosphate O-acyltransferase 2 (GPT2, YKR067W, P36148); Lysophospholipid acyltransferase (ALE1, YOR175C, Q08548); CTP-dependent diacylglycerol kinase 1 (DGK1, YOR311C, Q12382); Sterol esterase TGL1 (TGL1, YKL140W, P34163); Lipase 2 (TGL2, YDR058C, P54857); Lipase 3 (TGL3, YMR313C, P40308); Lipase 5 (TGL5, YOR081C, Q12043); Lipase 4 (TGL4, YKR089C, P36165); Monoglyceride lipase (YJU3, YKL094W, P28321); Phosphatidic acid phosphohydrolase 1 (PAH1, YMR165C, P32567); Lysophosphatidic acid:oleoyl-CoA acyltransferase 1 (LOA1, YPR139C, Q06508)

Metabolites
Coenzyme A; CDP; Palmitic acid; Glycerol 3-phosphate; Cytidine triphosphate; Glycerol; cerotic acid; hydron; water; phosphate; PA(16:0/16:1(9Z)); DG(10:0/12:0/0:0); LPA(10:0/0:0); MG(27:0/0:0/0:0); PA(10:0/12:0); TG(10:0/12:0/27:0)